ModelinRefCondition_pram_c (bgoli/cbmpy-dev): Arginine and proline metabolism
Organism: an organism or community that the file does not name
34 reactions.
The model file names no subsystems; reactions are grouped by the subsystem or pathway that their identifiers have in BiGG, VMH, KEGG or MetaCyc, so a group may be only a fragment of its pathway.

1. L-hydroxyproline reductase (NADP), EC 1.5.1.12, 1.5.1.2
   2 H+ + NADPH + L-1-Pyrroline-3-hydroxy-5-carboxylate ⇌ NADP+ + trans-4-Hydroxy-L-proline  (cytosol)

2. L-hydroxyproline reductase (NAD), EC 1.5.1.12, 1.5.1.2
   2 H+ + NADH + L-1-Pyrroline-3-hydroxy-5-carboxylate ⇌ NAD+ + trans-4-Hydroxy-L-proline  (cytosol)

3. L-Proline,2-oxoglutarate:oxygen oxidoreductase (4-hydroxylating) (ER), EC 1.14.11, 1.14.11.2
   O2 + L-Proline + 2-Oxoglutarate ⇌ Succinate + CO2 + trans-4-Hydroxy-L-proline  (cytosol)

4. Carbamate kinase
   ATP + CO2 + Ammonium → ADP + 2 H+ + Carbamoyl phosphate  (cytosol)

5. ornithine carbamoyltransferase, EC 2.1.3.3
   Carbamoyl phosphate + Ornithine ⇌ H+ + Phosphate + L-Citrulline  (cytosol)

6. argininosuccinate synthase, EC 6.3.4.5
   ATP + L-Aspartate + L-Citrulline → H+ + Diphosphate + AMP + N(omega)-(L-Arginino)succinate  (cytosol)

7. argininosuccinate lyase, EC 4.3.2.1
   N(omega)-(L-Arginino)succinate ⇌ Fumarate + L-Arginine  (cytosol)

8. arginine decarboxylase, EC 4.1.1.19
   H+ + L-Arginine → CO2 + Agmatine  (cytosol)

9. agmatinase, EC 3.5.3.11
   H2O + Agmatine → Putrescine + Urea  (cytosol)

10. spermidine synthase, EC 2.5.1.16
   Putrescine + S-Adenosylmethioninamine → H+ + 5-Methylthioadenosine + Spermidine  (cytosol)

11. 5'-methylthioadenosine phosphorylase, EC 2.4.2.28
   Phosphate + 5-Methylthioadenosine → Adenine + 5-Methylthio-5-deoxy-D-ribose 1-phosphate  (cytosol)

12. 5-methylthioribose-1-phosphate isomerase, EC 5.3.1.23
   5-Methylthio-5-deoxy-D-ribose 1-phosphate → 5-Methylthio-5-deoxy-D-ribulose 1-phosphate  (cytosol)

13. amidase, EC 3.5.1.4
   H2O + 4-Guanidinobutanamide → Ammonium + 4-Guanidinobutanoate  (cytosol)

14. 4 Guanidinobutanoate, EC 1.2.1.54
   4-Guanidinobutanal + NAD+ + H2O ⇌ 4-Guanidinobutanoate + NADH + H+  (cytosol)

15. 4-Guanidinobutanoate amidinohydrolase, EC 3.5.3.7
   4-Guanidinobutanoate + H2O → 4-Aminobutanoate + Urea  (cytosol)

16. 4-aminobutyrate transaminase, EC 2.6.1.19
   4-Aminobutanoate + 2-Oxoglutarate → L-Glutamate + Succinic semialdehyde  (cytosol)

17. N-acetylglutamate synthase, EC 2.3.1.1
   Acetyl-CoA + L-Glutamate → H+ + N-Acetyl-L-glutamate + CoA  (cytosol)

18. acetylglutamate kinase, EC 2.7.2.8
   ATP + N-Acetyl-L-glutamate → ADP + N-Acetyl-L-glutamyl 5-phosphate  (cytosol)

19. N-acetyl-g-glutamyl-phosphate reductase, EC 1.2.1.38
   NADP+ + Phosphate + N-Acetyl-L-glutamate 5-semialdehyde ⇌ H+ + NADPH + N-Acetyl-L-glutamyl 5-phosphate  (cytosol)

20. acetylornithine transaminase, EC 2.6.1.11
   N2-Acetyl-L-ornithine + 2-Oxoglutarate ⇌ L-Glutamate + N-Acetyl-L-glutamate 5-semialdehyde  (cytosol)

21. glutamate 5-kinase, EC 2.7.2.11
   ATP + L-Glutamate → ADP + L-Glutamate 5-phosphate  (cytosol)

22. glutamate-5-semialdehyde dehydrogenase, EC 1.2.1.41
   H+ + NADPH + L-Glutamate 5-phosphate → NADP+ + Phosphate + L-Glutamate 5-semialdehyde  (cytosol)

23. L-glutamate 5-semialdehyde dehydratase (spontaneous)
   L-Glutamate 5-semialdehyde → H+ + H2O + 1-Pyrroline-5-carboxylate  (cytosol)

24. pyrroline-5-carboxylate reductase(nadph), EC 1.5.1.2
   2 H+ + NADPH + 1-Pyrroline-5-carboxylate → NADP+ + L-Proline  (cytosol)

25. Proline dehydrogenase, EC 1.5.-.-, 1.5.99.8
   FAD [cytosol] + L-Proline [cytosol] → H+ [cytosol] + FADH2 [extracellular space] + 1-Pyrroline-5-carboxylate [cytosol]

26. 1-pyrroline-5-carboxylate dehydrogenase, EC 1.2.1.88, 1.5.1.12
   NAD+ + 2 H2O + 1-Pyrroline-5-carboxylate → H+ + NADH + L-Glutamate  (cytosol)

27. pyrroline-5-carboxylate reductase(nadh), EC 1.5.1.2, 1.5.99.8
   2 H+ + NADH + 1-Pyrroline-5-carboxylate → NAD+ + L-Proline  (cytosol)

28. N4-Acetylaminobutanal_NAD+ oxidoreductase, EC 1.2.1.3
   NAD+ + H2O + N4-Acetylaminobutanal → 2 H+ + NADH + 4-Acetamidobutanoate  (cytosol)

29. ornithine transaminase, EC 2.6.1.13
   2-Oxoglutarate + Ornithine → L-Glutamate + L-Glutamate 5-semialdehyde  (cytosol)

30. Aminobutyraldehyde dehydrogenase, EC 1.2.1.-, 1.2.1.19, 1.2.1.3
   NAD+ + H2O + 4-Aminobutanal → 2 H+ + NADH + 4-Aminobutanoate  (cytosol)

31. adenosylmethionine decarboxylase, EC 4.1.1.50
   H+ + S-Adenosyl-L-methionine → CO2 + S-Adenosylmethioninamine  (cytosol)

32. carbamoyl-phosphate synthase (glutamine-hydrolysing), EC 6.3.5.5
   2 ATP + H2O + Bicarbonate + L-Glutamine → 2 ADP + 2 H+ + Phosphate + L-Glutamate + Carbamoyl phosphate  (cytosol)

33. L-1-pyrroline-3-hydroxy-5-carboxylate dehydrogenase, EC 1.2.1.88, 1.5.1, 1.5.1.12
   NAD+ + 2 H2O + L-1-Pyrroline-3-hydroxy-5-carboxylate → H+ + NADH + L-erythro-4-Hydroxyglutamate  (cytosol)

34. L-erythro-4-Hydroxyglutamate_2-oxoglutarate aminotransferase, EC 2.6.1.23
   2-Oxoglutarate + L-erythro-4-Hydroxyglutamate → L-Glutamate + 4-Hydroxy-2-oxoglutarate  (cytosol)